Lactobacillus ruminis DPC 6832 (Tjmoutinho/Lactobacillus): Tryptophan metabolism
Organism: Ligilactobacillus ruminis DPC 6832
3 reactions and 2 genes.
The model file names no subsystems; reactions are grouped by the subsystem or pathway that their identifiers have in BiGG, VMH, KEGG or MetaCyc, so a group may be only a fragment of its pathway.

1. rxn03366, EC 1.2.1.-
   H2O + NADP + 5-(2'-Formylethyl)-4,6-dihydroxypicolinate <-> NADPH + 2 H+ + 5-(2'-Carboxyethyl)-4,6-dihydroxypicolinate  (cytosol)
   Genes: 1402208_._3_._peg_._1457

2. rxn03365, EC 1.2.1.-
   H2O + NAD + 5-(2'-Formylethyl)-4,6-dihydroxypicolinate <-> NADH + 2 H+ + 5-(2'-Carboxyethyl)-4,6-dihydroxypicolinate  (cytosol)
   Genes: 1402208_._3_._peg_._1457

3. Indole-3-acetamide amidohydrolase, EC 3.5.1.4
   H2O + Indole-3-acetamide -> NH3 + Indoleacetate  (cytosol)
   Genes: 1402208_._3_._peg_._1347